Ubiquinone and other terpenoid-quinone biosynthesis in Lactiplantibacillus plantarum
Subsystem of Lactobacillus plantarum strain Nizo3893 (Tjmoutinho/Lactobacillus), a genome-scale metabolic model of Lactiplantibacillus plantarum. It holds 7 reactions and 8 genes.
The model file names no subsystems; reactions are grouped by the subsystem or pathway that their identifiers have in BiGG, VMH, KEGG or MetaCyc, so a group may be only a fragment of its pathway.

1. L-Tyrosine:2-oxoglutarate aminotransferase (rxn00527_c), EC 2.6.1.1, 2.6.1.5, 2.6.1.57
   2-Oxoglutarate + L-Tyrosine <-> L-Glutamate + p-hydroxyphenylpyruvate  (cytosol)
   Genes: (1590_._224_._peg_._1370 or 1590_._224_._peg_._2181 or 1590_._224_._peg_._2317 or 1590_._224_._peg_._2319 or 1590_._224_._peg_._2809 or 1590_._224_._peg_._3071 or 1590_._224_._peg_._3072) or 1590_._224_._peg_._790

2. rxn03397_c, EC 2.1.1.201
   S-Adenosyl-L-methionine + 2-Octaprenyl-6-methoxy-1,4-benzoquinone -> S-Adenosyl-homocysteine + H+ + 2-Octaprenyl-3-methyl-6-methoxy-1,4-benzoquinone  (cytosol)

3. 2-Octaprenyl-3-methyl-6-methoxy-1,4-benzoquinone ,NADPH2:oxygen oxidoreductase (rxn04139_c), EC 1.14.13.-
   NADPH + O2 + H+ + 2-Octaprenyl-3-methyl-6-methoxy-1,4-benzoquinone -> H2O + NADP + 2-Octaprenyl-3-methyl-5-hydroxy-6-methoxy-1,4-benzoquinone  (cytosol)

4. 3-demethylubiquinone-9 3-o-methyltransferase (rxn11946_c), EC 2.1.1.64
   S-Adenosyl-L-methionine + 2-Octaprenyl-3-methyl-5-hydroxy-6-methoxy-1,4-benzoquinone -> S-Adenosyl-homocysteine + H+ + Ubiquinone-8  (cytosol)

5. S-adenosyl-L-methionine:3-(all-trans-octaprenyl)benzene-1,2-diol 2-O-methyltransferase (rxn03395_c), EC 2.1.1.222
   S-Adenosyl-L-methionine + 2-Octaprenyl-6-hydroxyphenol -> S-Adenosyl-homocysteine + H+ + 2-Octaprenyl-6-methoxyphenol  (cytosol)

6. all-trans-octaprenyl-diphosphate:4-hydroxybenzoate 3-octaprenyltransferase (rxn03893_c), EC 2.5.1.-, 2.5.1.39
   4-Hydroxybenzoate + Farnesylfarnesylgeraniol -> PPi + H+ + 3-Octaprenyl-4-hydroxybenzoate  (cytosol)

7. 3-octaprenyl-4-hydroxybenzoate carboxy-lyase (rxn03393_c), EC 4.1.1.-
   H+ + 3-Octaprenyl-4-hydroxybenzoate -> CO2 + 2-Octaprenylphenol  (cytosol)

Genes: 1590_._224_._peg_._1370, 1590_._224_._peg_._2181, 1590_._224_._peg_._2317, 1590_._224_._peg_._2319, 1590_._224_._peg_._2809, 1590_._224_._peg_._3071, 1590_._224_._peg_._3072, 1590_._224_._peg_._790